The Consensus Genome-Scale Metabolic Model of Yeast (hongzhonglu/digital_cell_course): Transport [c, m]
Organism: Saccharomyces cerevisiae S288C
105 reactions and 25 genes.

1. 3-hexaprenyl-4,5-dihydroxybenzoate transport (r_1100)
   3-hexaprenyl-4,5-dihydroxybenzoic acid [cytoplasm] <=> 3-hexaprenyl-4,5-dihydroxybenzoic acid [mitochondrion]
   Evidence: PMID 11583838
   MetaNetX MNXR94863

2. ADP/ATP transporter (r_1110)
   ADP [cytoplasm] + ATP [mitochondrion] <=> ADP [mitochondrion] + ATP [cytoplasm]
   Genes: PET9 [YBL030C] or AAC3 [YBR085W] or AAC1 [YMR056C]
   Evidence: PMID 22672422, 7003152, 14998997
   KEGG R00124; MetaNetX MNXR96123

3. coenzyme A transport (r_1129)
   CoA [cytoplasm] => CoA [mitochondrion]
   Genes: LEU5 [YHR002W]
   Evidence: PMID 11158296
   MetaNetX MNXR96815

4. D-lactate transport (r_1137)
   (R)-lactate [cytoplasm] + H+ [cytoplasm] => (R)-lactate [mitochondrion] + H+ [mitochondrion]
   Evidence: PMID 14871487
   MetaNetX MNXR97838

5. D-lactate/pyruvate antiport (r_1138)
   (R)-lactate [cytoplasm] + pyruvate [mitochondrion] <=> (R)-lactate [mitochondrion] + pyruvate [cytoplasm]
   Evidence: PMID 14871487
   MetaNetX MNXR97839

6. pyruvate transport (r_2034)
   H+ [cytoplasm] + pyruvate [cytoplasm] => H+ [mitochondrion] + pyruvate [mitochondrion]
   Genes: (MPC1 [YGL080W] and MPC3 [YGR243W]) or (MPC1 [YGL080W] and MPC2 [YHR162W])
   Evidence: PMID 22628558
   MetaNetX MNXR103385

7. iron (II) transport (r_1179)
   iron(2+) [cytoplasm] => iron(2+) [mitochondrion]
   Genes: MRS3 [YJL133W] or MRS4 [YKR052C]
   Evidence: PMID 9660806
   MetaNetX MNXR99505

8. isopentenyl diphosphate transport (r_1182)
   isopentenyl diphosphate [cytoplasm] <=> isopentenyl diphosphate [mitochondrion]
   Evidence: PMID 11583838
   MetaNetX MNXR100876

9. L-glutamate transport (r_1194)
   L-glutamate [cytoplasm] => L-glutamate [mitochondrion]
   Genes: AGC1 [YPR021C]
   Evidence: PMID 14622413
   MetaNetX MNXR100301

10. NAD transport (r_1229)
   NAD [cytoplasm] => NAD [mitochondrion]
   Genes: YEA6 [YEL006W] or YIA6 [YIL006W]
   Evidence: PMID 16291748, 9169870
   MetaNetX MNXR101900

11. ornithine transport (r_1237)
   H+ [cytoplasm] + ornithine [mitochondrion] => H+ [mitochondrion] + ornithine [cytoplasm]
   Genes: ORT1 [YOR130C]
   Evidence: PMID 10428783
   MetaNetX MNXR102225

12. oxaloacetate transport (r_1239)
   H+ [cytoplasm] + oxaloacetate [cytoplasm] => H+ [mitochondrion] + oxaloacetate [mitochondrion]
   Genes: OAC1 [YKL120W]
   MetaNetX MNXR102102

13. pentaprenyl diphosphate transport (r_1242)
   pentaprenyl diphosphate [cytoplasm] <=> pentaprenyl diphosphate [mitochondrion]
   Evidence: PMID 11583838
   MetaNetX MNXR102483

14. phosphate transport (r_1245)
   H+ [cytoplasm] + phosphate [cytoplasm] => H+ [mitochondrion] + phosphate [mitochondrion]
   Genes: PIC2 [YER053C] or MIR1 [YJR077C]
   MetaNetX MNXR102872

15. succinate-fumarate transport (r_1265)
   fumarate [mitochondrion] + succinate [cytoplasm] => fumarate [cytoplasm] + succinate [mitochondrion]
   Genes: SFC1 [YJR095W]
   Evidence: PMID 9395087
   MetaNetX MNXR104633

16. 2-dehydro-3-deoxy-D-arabino-heptonate7-phohsphate transport (r_1567)
   7-phospho-2-dehydro-3-deoxy-D-arabino-heptonic acid [cytoplasm] <=> 7-phospho-2-dehydro-3-deoxy-D-arabino-heptonic acid [mitochondrion]
   MetaNetX MNXR94782

17. 2-dehydropantoate transport (r_1568)
   2-dehydropantoate [cytoplasm] <=> 2-dehydropantoate [mitochondrion]
   MetaNetX MNXR94793

18. 2-isopropylmalate transport (r_1574)
   2-isopropylmalate [cytoplasm] <=> 2-isopropylmalate [mitochondrion]
   Genes: OAC1 [YKL120W]

19. 2-methyl-1-butanol transport (r_1576)
   2-methylbutanol [cytoplasm] <=> 2-methylbutanol [mitochondrion]
   MetaNetX MNXR94810

20. 2-methylbutanal transport (r_1579)
   2-methylbutanal [cytoplasm] <=> 2-methylbutanal [mitochondrion]
   MetaNetX MNXR94809

21. 2-methylpropanal transport (r_1583)
   isobutyraldehyde [cytoplasm] <=> isobutyraldehyde [mitochondrion]
   MetaNetX MNXR94812

22. 2-oxobutanoate transporter (r_1585)
   2-oxobutanoate [cytoplasm] <=> 2-oxobutanoate [mitochondrion]
   Genes: AQR1 [YNL065W] or JEN1 [YKL217W]
   MetaNetX MNXR94814

23. 2-phenylethanol transport (r_1591)
   2-phenylethanol [mitochondrion] <=> 2-phenylethanol [cytoplasm]
   MetaNetX MNXR94828

24. 3-carboxy-4-methyl-2-oxopentanoate transport (r_1595)
   (2S)-2-isopropyl-3-oxosuccinate [cytoplasm] <=> (2S)-2-isopropyl-3-oxosuccinate [mitochondrion]
   MetaNetX MNXR94859

25. 3-methyl-2-oxopentanoate transport (r_1596)
   (S)-3-methyl-2-oxopentanoate [cytoplasm] <=> (S)-3-methyl-2-oxopentanoate [mitochondrion]
   MetaNetX MNXR94926

26. 3-methylbutanal transport (r_1600)
   3-methylbutanal [cytoplasm] <=> 3-methylbutanal [mitochondrion]
   MetaNetX MNXR137944
   Note: MetaNetX ID curated (PR #220)

27. 3-octaprenyl-4-hydroxybenzoate transport (r_1601)
   3-hexaprenyl-4-hydroxybenzoic acid [cytoplasm] <=> 3-hexaprenyl-4-hydroxybenzoic acid [mitochondrion]
   MetaNetX MNXR94966

28. 4-aminobenzoate transport (r_1606)
   4-aminobenzoate [cytoplasm] <=> 4-aminobenzoate [mitochondrion]
   MetaNetX MNXR94995

29. 4-aminobutanal transport (r_1607)
   4-aminobutanal [cytoplasm] <=> 4-aminobutanal [mitochondrion]
   MetaNetX MNXR94992

30. 4-aminobutyrate transport (r_1608)
   gamma-aminobutyrate [cytoplasm] <=> gamma-aminobutyrate [mitochondrion]
   MetaNetX MNXR94993

31. 4-hydroxy-2-oxoglutarate transport (r_1609)
   4-hydroxy-2-oxoglutarate [cytoplasm] <=> 4-hydroxy-2-oxoglutarate [mitochondrion]
   MetaNetX MNXR95001

32. 4-hydroxybenzoate transport (r_1611)
   4-hydroxybenzoate [cytoplasm] <=> 4-hydroxybenzoate [mitochondrion]
   MetaNetX MNXR95013

33. 5-aminolevulinate transport (r_1622)
   5-aminolevulinate [cytoplasm] <=> 5-aminolevulinate [mitochondrion]
   MetaNetX MNXR95062

34. acetaldehyde transport (r_1632)
   acetaldehyde [mitochondrion] <=> acetaldehyde [cytoplasm]
   MetaNetX MNXR95212

35. adenine transport (r_1640)
   adenine [cytoplasm] <=> adenine [mitochondrion]
   MetaNetX MNXR95445

36. asparagine transport (r_1658)
   L-asparagine [cytoplasm] => L-asparagine [mitochondrion]
   Genes: GNP1 [YDR508C]
   MetaNetX MNXR96069

37. CO2 transport (r_1696)
   CO2 [cytoplasm] <=> CO2 [mitochondrion]
   MetaNetX MNXR96810

38. D-erythrose 4-phosphate transport (r_1708)
   D-erythrose 4-phosphate [cytoplasm] <=> D-erythrose 4-phosphate [mitochondrion]
   MetaNetX MNXR97843

39. dhnpt transport (r_1738)
   7,8-dihydroneopterin [cytoplasm] <=> 7,8-dihydroneopterin [mitochondrion]

40. dihydrofolate transport (r_1743)
   dihydrofolic acid [cytoplasm] <=> dihydrofolic acid [mitochondrion]
   MetaNetX MNXR97404

41. dihydropteroate transport (r_1745)
   7,8-dihydropteroate [cytoplasm] <=> 7,8-dihydropteroate [mitochondrion]
   MetaNetX MNXR142733
   Note: MetaNetX ID curated (PR #220)

42. dihydroxyacetone phosphate transport (r_1746)
   dihydroxyacetone phosphate [mitochondrion] <=> dihydroxyacetone phosphate [cytoplasm]
   Evidence: PMID 22672422
   MetaNetX MNXR97366

43. ethanol transport, mitochondrial (r_1763)
   ethanol [cytoplasm] <=> ethanol [mitochondrion]
   MetaNetX MNXR97980

44. farnesyl diphosphate transport (r_1766)
   farnesyl diphosphate [cytoplasm] <=> farnesyl diphosphate [mitochondrion]
   MetaNetX MNXR99646

45. formate transport (r_1794)
   formate [mitochondrion] => formate [cytoplasm]
   MetaNetX MNXR99620

46. glycerol-3-phosphate shuttle (r_1809)
   glycerol 3-phosphate [cytoplasm] <=> glycerol 3-phosphate [mitochondrion]
   Evidence: PMID 22672422
   MetaNetX MNXR100308

47. glycine transport (r_1811)
   L-glycine [cytoplasm] <=> L-glycine [mitochondrion]
   Genes: YMC1 [YPR058W]
   MetaNetX MNXR100371

48. glycoaldehyde transport (r_1812)
   glycolaldehyde [cytoplasm] <=> glycolaldehyde [mitochondrion]
   MetaNetX MNXR100061

49. guanine transport (r_1819)
   guanine [cytoplasm] <=> guanine [mitochondrion]
   MetaNetX MNXR100465

50. guanosine transport (r_1822)
   guanosine [cytoplasm] => guanosine [mitochondrion]
   MetaNetX MNXR100433

51. hydroxymethylglutaryl-CoA transport (r_1840)
   3-hydroxy-3-methylglutaryl-CoA [cytoplasm] <=> 3-hydroxy-3-methylglutaryl-CoA [mitochondrion]
   MetaNetX MNXR100661

52. indole-3-acetaldehyde transport (r_1844)
   indol-3-ylacetaldehyde [cytoplasm] <=> indol-3-ylacetaldehyde [mitochondrion]
   MetaNetX MNXR100791

53. indole-3-acetate transport (r_1846)
   indole-3-acetate [cytoplasm] <=> indole-3-acetate [mitochondrion]
   MetaNetX MNXR100833

54. isoamyl alcohol transport (r_1864)
   isoamylol [cytoplasm] <=> isoamylol [mitochondrion]
   MetaNetX MNXR100775

55. isobutyl alcohol transport (r_1869)
   isobutanol [cytoplasm] <=> isobutanol [mitochondrion]
   MetaNetX MNXR100780

56. L-alanine transport (r_1874)
   L-alanine [mitochondrion] => L-alanine [cytoplasm]
   MetaNetX MNXR95706

57. L-erythro-4-hydroxyglutamate transport (r_1884)
   erythro-4-hydroxy-L-glutamic acid [cytoplasm] <=> erythro-4-hydroxy-L-glutamic acid [mitochondrion]
   MetaNetX MNXR97841

58. L-isoleucine transport (r_1898)
   L-isoleucine [mitochondrion] => L-isoleucine [cytoplasm]
   MetaNetX MNXR100824

59. L-proline transport (r_1905)
   L-proline [cytoplasm] <=> L-proline [mitochondrion]
   MetaNetX MNXR103213

60. methionine transport (r_1935)
   L-methionine [mitochondrion] => L-methionine [cytoplasm]
   Genes: GNP1 [YDR508C]
   MetaNetX MNXR101493

61. NH3 transport (r_1965)
   ammonium [cytoplasm] <=> ammonium [mitochondrion]
   MetaNetX MNXR101950

62. O2 transport (r_1978)
   oxygen [cytoplasm] <=> oxygen [mitochondrion]
   MetaNetX MNXR102090

63. panthetheine 4'-phosphate transport (r_1996)
   pantetheine 4'-phosphate [cytoplasm] <=> pantetheine 4'-phosphate [mitochondrion]
   MetaNetX MNXR102344

64. phenylacetaldehyde transport (r_2003)
   phenylacetaldehyde [cytoplasm] <=> phenylacetaldehyde [mitochondrion]
   MetaNetX MNXR102312

65. phenylalanine transport (r_2004)
   L-phenylalanine [cytoplasm] => L-phenylalanine [mitochondrion]
   MetaNetX MNXR102637

66. protoporphyrinogen IX transport (r_2022)
   protoporphyrinogen [cytoplasm] <=> protoporphyrinogen [mitochondrion]
   MetaNetX MNXR103127

67. PRPP transport (r_2023)
   PRPP [cytoplasm] <=> PRPP [mitochondrion]
   MetaNetX MNXR103216

68. pyrophosphate transport (r_2032)
   diphosphate [cytoplasm] <=> diphosphate [mitochondrion]
   MetaNetX MNXR103112

69. quinolinate transport (r_2036)
   quinolinate [cytoplasm] <=> quinolinate [mitochondrion]
   MetaNetX MNXR103401

70. riboflavin transport (r_2039)
   riboflavin [cytoplasm] => riboflavin [mitochondrion]
   MetaNetX MNXR104033

71. S-adenosyl-L-homocysteine transport (r_2042)
   S-adenosyl-L-homocysteine [cytoplasm] <=> S-adenosyl-L-homocysteine [mitochondrion]
   MetaNetX MNXR95626

72. serine transport (r_2045)
   L-serine [cytoplasm] <=> L-serine [mitochondrion]
   Genes: GNP1 [YDR508C]
   MetaNetX MNXR104354

73. threonine transport (r_2072)
   L-threonine [cytoplasm] => L-threonine [mitochondrion]
   Genes: GNP1 [YDR508C]
   MetaNetX MNXR104852

74. tryptophan transport (r_2082)
   L-tryptophan [cytoplasm] => L-tryptophan [mitochondrion]
   MetaNetX MNXR104949

75. tryptophol transport (r_2085)
   tryptophol [cytoplasm] <=> tryptophol [mitochondrion]
   MetaNetX MNXR100834

76. tyrosine transport (r_2086)
   L-tyrosine [cytoplasm] => L-tyrosine [mitochondrion]
   MetaNetX MNXR105002

77. valine transport (r_2093)
   L-valine [cytoplasm] <=> L-valine [mitochondrion]
   MetaNetX MNXR105190

78. water diffusion (r_2096)
   H2O [cytoplasm] <=> H2O [mitochondrion]
   MetaNetX MNXR98641

79. proton leak (r_2129)
   H+ [cytoplasm] => H+ [mitochondrion]
   Evidence: PMID 22672422
   MetaNetX MNXR100765

80. heme a transport (r_4040)
   heme a [mitochondrion] <=> heme a [cytoplasm]

81. N-acetyl-L-glutamate transport (r_4476)
   N-acetyl-L-glutamate [cytoplasm] <=> N-acetyl-L-glutamate [mitochondrion]
   Note: added after the Biolog update (PR #149); N-acetyl-L-glutamate_N Source

82. nicotinate transport (r_4605)
   H+ [cytoplasm] + nicotinate [cytoplasm] <=> H+ [mitochondrion] + nicotinate [mitochondrion]
   MetaNetX MNXR101858
   Note: added after Gapfilling (PR #185); seed:rxn12806; unknown transporter

83. propionyl-CoA transport (r_4608)
   ATP [cytoplasm] + H2O [cytoplasm] + propionyl-CoA [cytoplasm] => ADP [mitochondrion] + H+ [mitochondrion] + phosphate [mitochondrion] + propionyl-CoA [mitochondrion]
   MetaNetX MNXR106312
   Note: added after Gapfilling (PR #185); unknown transporter

84. oleate transport (r_4613)
   oleate [cytoplasm] <=> oleate [mitochondrion]
   MetaNetX MNXR99110
   Note: added after Gapfilling (PR #185); rhea:33655; unknown transporter

85. L-glutamine transport (r_4615)
   L-glutamine [cytoplasm] <=> L-glutamine [mitochondrion]
   MetaNetX MNXR100259
   Note: added after Gapfilling (PR #185); seed:rxn08625; unknown transporter

86. O-acetyl-L-serine transport (r_4621)
   O-acetyl-L-serine [cytoplasm] <=> O-acetyl-L-serine [mitochondrion]
   MetaNetX MNXR95416
   Note: added after Gapfilling (PR #185); rhea:29659;unknown transporter

87. hydrogen sulfide transport (r_4622)
   hydrogen sulfide [cytoplasm] <=> hydrogen sulfide [mitochondrion]
   MetaNetX MNXR100494
   Note: added after Gapfilling (PR #185); seed:rxn08689; unknown transporter

88. L-cysteinylglycine transport (r_4623)
   H+ [cytoplasm] + L-cysteinylglycine [cytoplasm] <=> H+ [mitochondrion] + L-cysteinylglycine [mitochondrion]
   MetaNetX MNXR97002
   Note: added after Gapfilling (PR #185); seed:rxn05529; unknown transporter

89. thiosulfate transport (r_4625)
   thiosulfate [cytoplasm] <=> thiosulfate [mitochondrion]
   MetaNetX MNXR104966
   Note: added after Gapfilling (PR #185); rhea:32807; unknown transporter

90. sulphite transport (r_4626)
   sulphite [cytoplasm] <=> sulphite [mitochondrion]
   MetaNetX MNXR104460
   Note: added after Gapfilling (PR #185); seed:rxn09260; unknown transporter

91. ethyl hexanoate transport, mitochondrial (r_4634)
   ethyl hexanoate [mitochondrion] <=> ethyl hexanoate [cytoplasm]
   Note: added for FA ester pathways (PR #190)

92. ethyl octanoate transport, mitochondrial (r_4635)
   ethyl octanoate [mitochondrion] <=> ethyl octanoate [cytoplasm]
   Note: added for FA ester pathways (PR #190)

93. ethyl butanoate transport, mitochondrial (r_4636)
   ethyl butanoate [mitochondrion] <=> ethyl butanoate [cytoplasm]
   Note: added for FA ester pathways (PR #190)

94. hexyl acetate transport, mitochondrial (r_4637)
   hexyl acetate [mitochondrion] => hexyl acetate [cytoplasm]
   Note: added for FA ester pathways (PR #190)

95. ethyl decanoate transport, mitochondrial (r_4638)
   ethyl decanoate [mitochondrion] => ethyl decanoate [cytoplasm]
   Note: added for FA ester pathways (PR #190)

96. ethyl acetate transport, mitochondrial (r_4650)
   ethyl acetate [mitochondrion] => ethyl acetate [cytoplasm]
   Note: added for FA ester pathways (PR #190)

97. 1-propyl alcohol transport, mitochondrial (r_4655)
   propanol [mitochondrion] <=> propanol [cytoplasm]
   Note: added for FA ester pathways (PR #190)

98. methionol transport, mitochondrial (r_4664)
   methionol [mitochondrion] <=> methionol [cytoplasm]
   Note: added for FA ester pathways (PR #190)

99. tyrosol transport, mitochondrial (r_4673)
   tyrosol [mitochondrion] <=> tyrosol [cytoplasm]
   Note: added for FA ester pathways (PR #190)

100. ethyl propionate transport, mitochondrial (r_4697)
   ethyl propionate [mitochondrion] <=> ethyl propionate [cytoplasm]
   Note: added for FA ester pathways (PR #190)

101. polyphosphate transport, c-m (r_4745)
   H+ [cytoplasm] + polyphosphate [cytoplasm] <=> H+ [mitochondrion] + polyphosphate [mitochondrion]
   Note: Volatile esters and polyphosphate curation (PR #337)

102. 2-oxoadipate and 2-oxoglutarate transport (r_1099)
   2-oxoadipic acid [mitochondrion] + 2-oxoglutarate [cytoplasm] <=> 2-oxoadipic acid [cytoplasm] + 2-oxoglutarate [mitochondrion]
   Genes: ODC2 [YOR222W] or ODC1 [YPL134C]
   Evidence: PMID 16844075, 11013234
   MetaNetX MNXR94819

103. AKG transporter, mitochonrial (r_1112)
   2-oxoglutarate [cytoplasm] + citrate [mitochondrion] <=> 2-oxoglutarate [mitochondrion] + citrate [cytoplasm]
   Genes: YHM2 [YMR241W]
   Evidence: PMID 20371607
   MetaNetX MNXR95654

104. oxoglutarate/malate exchange (r_2132)
   (S)-malate [cytoplasm] + 2-oxoglutarate [mitochondrion] => (S)-malate [mitochondrion] + 2-oxoglutarate [cytoplasm]
   Genes: ODC2 [YOR222W] or ODC1 [YPL134C]
   Evidence: PMID 16844075
   MetaNetX MNXR95659

105. citrate transport (r_1127)
   citrate [cytoplasm] + phosphoenolpyruvate [mitochondrion] <=> citrate [mitochondrion] + phosphoenolpyruvate [cytoplasm]
   Genes: CTP1 [YBR291C]
   MetaNetX MNXR96754

Genes: ODC2, ODC1, PET9, AAC3, AAC1, YHM2, CTP1, LEU5, MRS3, MRS4, AGC1, YEA6, YIA6, ORT1, OAC1, PIC2, MIR1, SFC1, AQR1, JEN1, GNP1, YMC1, MPC1, MPC3, MPC2